Organism: Homo sapiens
Category: Metabolite Pathway / Metabolic

Summary:
A triglyceride (TG, triacylglycerol, TAG, or triacylglyceride) is an ester derived from glycerol and three fatty acids. Triglycerides are the main constituents of body fat in humans and other animals, as well as vegetable fat. They are also present in the blood to enable the bidirectional transference of adipose fat and blood glucose from the liver, and are a major component of human skin oils. (Wikipedia) De novo biosynthesis of triglycerides is also known as the phosphatidic acid pathway, and it is mainly associated with the liver and adipose tissue. All membrane-localized enzymes are coloured dark green in the image. First, dihydroxyacetone phosphate (or glycerone phosphate) from glycolysis is used by the cytosolic enzyme glycerol-3-phosphate dehydrogenase [NAD(+)] to synthesize sn-glycerol 3-phosphate. Second, the mitochondrial outer membrane enzyme glycerol-3-phosphate acyltransferase esterifies an acyl-group to the sn-1 position of sn-glycerol 3-phosphate to form 1-acyl-sn-glycerol 3-phosphate (lysophosphatidic acid or LPA). The next three steps are localized to the endoplasmic reticulum membrane. The enzyme 1-acyl-sn-glycerol-3-phosphate acyltransferase converts LPA into phosphatidic acid (1,2-diacyl-sn-glycerol 3-phosphate) by esterifying an acyl-group to the sn-2 position of the glycerol backbone. Next, magnesium-dependent phosphatidate phosphatase catalyzes the conversion of phosphatidic acid into diacylglycerol. Last, the enzyme diacylglycerol O-acyltransferase synthesizes triacylglycerol from diacylglycerol and a fatty acyl-CoA.

Reactions and transport:
1. NADH + Dihydroxyacetone phosphate + Hydrogen Ion => NAD + Glycerol 3-phosphate; catalysed by Glycerol-3-phosphate dehydrogenase [NAD(+)], cytoplasmic (GPD1)
2. Palmitoleyl-CoA + Glycerol 3-phosphate => Coenzyme A + LPA(16:1(9Z)/0:0); catalysed by Glycerol-3-phosphate acyltransferase 1, mitochondrial (GPAM)
3. Nervonoyl-CoA + LPA(16:1(9Z)/0:0) => Coenzyme A + PA(16:1(9Z)/24:1(15Z)); catalysed by 1-acyl-sn-glycerol-3-phosphate acyltransferase alpha (AGPAT1)
4. Water + PA(16:1(9Z)/24:1(15Z)) => DG(16:1(9Z)/24:1(15Z)/0:0) + Phosphate; catalysed by Phosphatidate phosphatase LPIN1 (LPIN1)
5. DG(16:1(9Z)/24:1(15Z)/0:0) + Erucoyl-CoA => Coenzyme A + TG(16:1(9Z)/24:1(15Z)/22:1(13Z)); catalysed by Diacylglycerol O-acyltransferase 1 (DGAT1)

Linked pathways:
Glycolysis via Dihydroxyacetone phosphate

Proteins:
Glycerol-3-phosphate acyltransferase 1, mitochondrial (GPAM, Q9HCL2); Glycerol-3-phosphate dehydrogenase [NAD(+)], cytoplasmic (GPD1, P21695); 1-acyl-sn-glycerol-3-phosphate acyltransferase alpha (AGPAT1, Q99943); Diacylglycerol O-acyltransferase 1 (DGAT1, O75907); Phosphatidate phosphatase LPIN1 (LPIN1, Q14693)

Metabolites:
Coenzyme A; DG(16:1(9Z)/24:1(15Z)/0:0); Dihydroxyacetone phosphate; Erucoyl-CoA; Glycerol 3-phosphate; Hydrogen Ion; LPA(16:1(9Z)/0:0); NAD; NADH; Nervonoyl-CoA; PA(16:1(9Z)/24:1(15Z)); Palmitoleyl-CoA; Phosphate; TG(16:1(9Z)/24:1(15Z)/22:1(13Z)); Water

References:
PMID 18238778, PMID 21873652, PMID 16214399, PMID 8944226, PMID 24549054, PMID 7772607, PMID 14702039, PMID 17974005

Pathway: De Novo Triacylglycerol Biosynthesis TG(16:1(9Z)/24:1(15Z)/22:1(13Z)) (SMP0021427, PW022302)